N-glycan degradation in Helicobacter pylori Hp P 41
Subsystem of AGORA2 Helicobacter pylori Hp P 41, a genome-scale metabolic model of Helicobacter pylori Hp P 41, version 2.01. It holds 3 reactions and 3 genes.
Reactions are grouped by the subsystem they have in other AGORA2 strains.

- CMP-N-acetyl-beta-neuraminate(2-) + alpha-N-acetylneuraminosyl-(2->3)-beta-D-galactosyl-(1->4)-beta-D-glucosylceramide(1-) <-> CMP + GD3 + H+ in the cytoplasm. CMP-N-acetylneuraminate:alpha-N-acetylneuraminyl-2,3-beta-D-galactoside alpha-2,8-N-acetylneuraminyltransferase, encoded by AYS13_RS05555.
- alpha-N-Acetylneuraminyl-2,3-beta-D-galactosyl-R + CMP-N-acetyl-beta-neuraminate(2-) <-> alpha-N-Acetylneuraminyl-2,8-alpha-N-acetylneuraminyl-2,3-beta-D- galactosyl-R + CMP + H+ in the cytoplasm. CMP-N-acetylneuraminate:alpha-N-acetylneuraminyl-2,3-beta-D-galactoside alpha-2,8-N-acetylneuraminyltransferase, encoded by AYS13_RS05555.
- D-Galactosyl-1,4-beta-D-glucosyl-R + UDP-D-galactose(2-) <-> D-Galactosyl-1,3-beta-D-galactosyl-1,4-beta-D-glucosyl-R + H+ + UDP in the cytoplasm. UDP-alpha-D-galactose:D-galactosyl-(1->4)-beta-D-glucosyl-R 3-beta-galactosyltransferase, encoded by AYS13_RS05230 or WP_001142297.1.